One subsystem of AGORA2 Cronobacter sakazakii ES35, a genome-scale metabolic model of Cronobacter sakazakii ES35, version 2.01: 3 reactions and 4 genes.

1. 2-Isopentenyl-diphosphate:ATP delta2-isopentenyltransferase
   ATP + Dimethylallyl diphosphate + H+ ⇌ Isopentenyladenosine-5-triphosphate + Diphosphate  (cytosol)
   Genes: UQ1_RS0105485 or folP

2. O-Acetyl-L-serine acetate-lyase (adding N6-substituted adenine)
   O-Acetyl-L-serine + trans-Zeatin ⇌ Acetate + H+ + Lupinate  (cytosol)
   Genes: aroG or CsakCS931_RS07240

3. 2-Isopentenyl-diphosphate:ADP delta2-isopentenyltransferase
   ADP + Dimethylallyl diphosphate + H+ ⇌ Isopnetenyladenosine-5-diphosphate + Diphosphate  (cytosol)
   Genes: folP or UQ1_RS0105485

Subsystem: Zeatin biosynthesis